One subsystem of M14_Zielinski_2017_core (PhysiCelldFBA/dfba_sbml_models), a genome-scale metabolic model of Homo sapiens: 21 reactions and 22 genes.
The model file names no subsystems; reactions are grouped by the subsystem or pathway that their identifiers have in BiGG, VMH, KEGG or MetaCyc, so a group may be only a fragment of its pathway.

- 2-Oxoglutarate + L-Isoleucine <-> (S)-3-Methyl-2-oxopentanoate + L-Glutamate in the cytosol. isoleucine transaminase (EC 2.6.1.42), encoded by BCAT1.
- 2-Oxoglutarate + L-Leucine <-> 4-Methyl-2-oxopentanoate + L-Glutamate in the cytosol. leucine transaminase (EC 2.6.1.42, 2.6.1.6, 2.6.1.67), encoded by BCAT1.
- 2-Oxoglutarate + L-Valine <-> 3-Methyl-2-oxobutanoate + L-Glutamate in the cytosol. valine transaminase (EC 2.6.1.42, 2.6.1.6), encoded by BCAT1.
- 4-Methyl-2-oxopentanoate + CoA + NAD+ -> CO2 + Isovaleryl-CoA + NADH in the mitochondrion. 2-oxoisovalerate dehydrogenase (acylating; 4-methyl-2-oxopentaoate), mitochondrial (EC 1.2.1, 1.2.1.25), encoded by (BCKDHA and BCKDHB and DBT and DLD) or (BCKDHA and BCKDHB and DBT and DLD).
- FAD + Isovaleryl-CoA -> 3-Methylbut-2-enoyl-CoA + FADH2 in the mitochondrion. acyl-CoA dehydrogenase (isovaleryl-CoA), mitochondrial (EC 1.3.8.4, 1.3.8.7, 1.3.99.10), encoded by IVD.
- 3-Methylbut-2-enoyl-CoA + ATP + Bicarbonate <-> 3-Methylglutaconyl-CoA + ADP + H+ + Phosphate in the mitochondrion. methylcrotonoyl-CoA carboxylase, mitochondrial (EC 6.4.1.4), encoded by MCCC1 and MCCC2.
- 3-Methylglutaconyl-CoA + H2O <-> Hydroxymethylglutaryl-CoA in the mitochondrion. methylglutaconyl-CoA hydratase (reversible), mitochondrial (EC 4.2.1.18), encoded by AUH.
- 3-Methyl-2-oxobutanoate + CoA + NAD+ -> CO2 + Isobutyryl-CoA + NADH in the mitochondrion. 2-oxoisovalerate dehydrogenase (acylating; 3-methyl-2-oxobutanoate), mitochondrial (EC 1.2.1.25), encoded by (BCKDHA and BCKDHB and DBT and DLD) or (BCKDHA and BCKDHB and DBT and DLD).
- FAD + Isobutyryl-CoA -> 2-Methylprop-2-enoyl-CoA + FADH2 in the mitochondrion. acyl-CoA dehydrogenase (isobutyryl-CoA), mitochondrial (EC 1.3.8, 1.3.99.3), encoded by ACADM or ACAD8.
- 2-Methylprop-2-enoyl-CoA + H2O <-> (S)-3-Hydroxyisobutyryl-CoA in the mitochondrion. 3-hydroxyacyl-CoA dehydratase (3-hydroxyisobutyryl-CoA) (mitochondria) (EC 4.2.1.17), encoded by ECHS1 or (HADHA and HADHB).
- (S)-3-Hydroxyisobutyryl-CoA + H2O -> 3-Hydroxy-2-methylpropanoate + CoA + H+ in the mitochondrion. 3-hydroxyisobutyryl-CoA hydrolase, mitochondrial (EC 3.1.2.4), no gene assigned.
- 3-Hydroxy-2-methylpropanoate + NAD+ <-> 2-Methyl-3-oxopropanoate + H+ + NADH in the mitochondrion. 3-hydroxyisobutyrate dehydrogenase, mitochondrial (EC 1.1.1.31), encoded by HIBADH.
- 2-Methyl-3-oxopropanoate + CoA + NAD+ -> H+ + (R)-Methylmalonyl-CoA + NADH in the mitochondrion. malonate-semialdehyde dehydrogenase (acetylating), mitochondrial (EC 1.2.1.18), no gene assigned.
- (R)-Methylmalonyl-CoA <-> (S)-Methylmalonyl-CoA in the mitochondrion. methylmalonyl-CoA epimerase/racemase (EC 5.1.99.1), encoded by MCEE.
- (R)-Methylmalonyl-CoA <-> Succinyl-CoA in the mitochondrion. methylmalonyl-CoA mutase (EC 5.4.99.2), encoded by MMUT.
- (S)-3-Methyl-2-oxopentanoate + CoA + NAD+ -> 2-Methylbutanoyl-CoA + CO2 + NADH in the mitochondrion. 2-oxoisovalerate dehydrogenase (acylating; 3-methyl-2-oxopentanoate), mitochondrial (EC 1.2.1, 1.2.1.25), encoded by (BCKDHA and BCKDHB and DBT and DLD) or (BCKDHA and BCKDHB and DBT and DLD).
- 2-Methylbutanoyl-CoA + FAD -> trans-2-Methylbut-2-enoyl-CoA + FADH2 in the mitochondrion. acyl-CoA dehydrogenase (2-methylbutanoyl-CoA), mitochondrial (EC 1.3.99.3), encoded by ACADSB or ACADM.
- trans-2-Methylbut-2-enoyl-CoA + H2O <-> (S)-3-Hydroxy-2-methylbutyryl-CoA in the mitochondrion. 2-Methylprop-2-enoyl-CoA (2-Methylbut-2-enoyl-CoA), mitochondrial (EC 4.2.1.17), encoded by ECHS1 or (HADHA and HADHB).
- (S)-3-Hydroxy-2-methylbutyryl-CoA + NAD+ <-> 2-Methyl-3-acetoacetyl-CoA + H+ + NADH in the mitochondrion. 3-hydroxyacyl-CoA dehydrogenase (2-Methylacetoacetyl-CoA), mitochondrial (EC 1.1.1.178, 1.1.1.35), encoded by HSD17B10.
- 2-Methyl-3-acetoacetyl-CoA + CoA <-> Acetyl-CoA + Propanoyl-CoA in the mitochondrion. acetyl-CoA C-acetyltransferase, mitochondrial (EC 2.3.1.16, 2.3.1.9), encoded by ACAT1.
- ATP + Bicarbonate + Propanoyl-CoA -> ADP + H+ + (S)-Methylmalonyl-CoA + Phosphate in the mitochondrion. Propionyl-CoA carboxylase, mitochondrial (EC 6.4.1.3), encoded by PCCA and PCCB.

Genes: ACAT1, ACADSB, ACADM, IVD, ACAD8, ECHS1, HADHA, HADHB, HSD17B10, HIBADH, BCAT1, MCCC1, MCCC2, AUH, MCEE, MMUT, BCKDHA, BCKDHB, DBT, DLD, PCCA, PCCB

Subsystem: Valine, leucine, and isoleucine metabolism